# DNA replication - Rickettsia canadensis McKiel
KEGG pathway rcm03030
Organism: Rickettsia canadensis McKiel (Prokaryotes > Bacteria > Alphaproteobacteria > Rickettsia)
Derived from the reference map by orthology, which does not show that the pathway is active here.
Class: Genetic Information Processing > Replication and repair

Genes
- A1E_01105: DNA polymerase III subunit epsilon [K02342; EC 2.7.7.7]
- A1E_04975: DNA polymerase III subunit alpha [K02337; EC 2.7.7.7]
- A1E_05545: DNA polymerase III subunits gamma and tau [K02343; EC 2.7.7.7]
- A1E_00980: DNA polymerase III subunit delta [K02341; EC 2.7.7.7]
- A1E_00875: hypothetical protein [K02340; EC 2.7.7.7]
- A1E_05580: DNA polymerase III subunit chi [K02339; EC 2.7.7.7]
- A1E_03260: DNA polymerase III subunit beta [K02338; EC 2.7.7.7]
- A1E_02265: replicative DNA helicase [K02314; EC 5.6.2.3]
- A1E_05500: DNA primase [K02316; EC 2.7.7.101]
- A1E_05365: single-strand DNA-binding protein [K03111]
- rnhA (A1E_01125): ribonuclease H [K03469; EC 3.1.26.4]
- rnhB (A1E_01050): ribonuclease HII [K03470; EC 3.1.26.4]
- A1E_04715: DNA ligase [K01972; EC 6.5.1.2]
